A KEGG organism pathway
Organism: Sphingomonas sediminicola (Prokaryotes > Bacteria > Alphaproteobacteria > Sphingomonas)
Genes are placed on KEGG's reference pathway by orthology. The organism may not use every step.

## Reaction sequence 1
1) L-Glutamate => N-Acetyl-L-glutamate. Acetyl-CoA + L-Glutamate <=> CoA + N-Acetyl-L-glutamate (R00259, EC 2.3.1.1). Catalysed by glutamate N-acetyltransferase / amino-acid N-acetyltransferase: argJ (H9L14_10635).
2) N-Acetyl-L-glutamate => N-Acetyl-L-glutamate 5-phosphate. ATP + N-Acetyl-L-glutamate <=> ADP + N-Acetyl-L-glutamate 5-phosphate (R02649, EC 2.7.2.8). Catalysed by acetylglutamate kinase: argB (H9L14_10640).
3) N-Acetyl-L-glutamate 5-phosphate => N-Acetyl-L-glutamate 5-semialdehyde. N-Acetyl-L-glutamate 5-semialdehyde + Orthophosphate + NADP+ <=> N-Acetyl-L-glutamate 5-phosphate + NADPH + H+ (R03443, EC 1.2.1.38). Catalysed by N-acetyl-gamma-glutamyl-phosphate reductase: argC (H9L14_10630).
4) N-Acetyl-L-glutamate 5-semialdehyde => N-Acetylornithine. N-Acetylornithine + 2-Oxoglutarate <=> N-Acetyl-L-glutamate 5-semialdehyde + L-Glutamate (R02283, EC 2.6.1.11). Catalysed by acetylornithine/N-succinyldiaminopimelate aminotransferase: H9L14_08125.
5) N-Acetylornithine => L-Ornithine. N-Acetylornithine + L-Glutamate <=> L-Ornithine + N-Acetyl-L-glutamate (R02282, EC 2.3.1.35). Catalysed by glutamate N-acetyltransferase / amino-acid N-acetyltransferase: argJ.

## Reaction sequence 2 (genes listed for only part of it)
1) Pyruvate => (S)-2-Acetolactate. Reaction R00226. No gene is listed for this step.
2) (S)-2-Acetolactate <=> 3-Hydroxy-3-methyl-2-oxobutanoic acid (R05071, EC 1.1.1.86). Catalysed by ketol-acid reductoisomerase: ilvC (H9L14_05740).
3) 3-Hydroxy-3-methyl-2-oxobutanoic acid => (R)-2,3-Dihydroxy-3-methylbutanoate. (R)-2,3-Dihydroxy-3-methylbutanoate + NADP+ <=> 3-Hydroxy-3-methyl-2-oxobutanoic acid + NADPH + H+ (R04440, EC 1.1.1.86). Catalysed by ketol-acid reductoisomerase: ilvC.
- Alternative to steps 2-3: (S)-2-Acetolactate => (R)-2,3-Dihydroxy-3-methylbutanoate. (R)-2,3-Dihydroxy-3-methylbutanoate + NADP+ <=> (S)-2-Acetolactate + NADPH + H+ (R04439, EC 1.1.1.86). Catalysed by ketol-acid reductoisomerase: ilvC.
4) (R)-2,3-Dihydroxy-3-methylbutanoate => 3-Methyl-2-oxobutanoic acid. Reaction R04441. No gene is listed for this step.
5) 3-Methyl-2-oxobutanoic acid <=> L-Valine. L-Valine + 2-Oxoglutarate <=> 3-Methyl-2-oxobutanoic acid + L-Glutamate (R01214, EC 2.6.1.42). Catalysed by branched-chain amino acid aminotransferase: H9L14_04710, H9L14_09990.
6) New starting compound: 2-Oxobutanoate => (S)-2-Aceto-2-hydroxybutanoate. Reaction R08648. No gene is listed for this step.
7) (S)-2-Aceto-2-hydroxybutanoate <=> (R)-3-Hydroxy-3-methyl-2-oxopentanoate (R05069, EC 1.1.1.86). Catalysed by ketol-acid reductoisomerase: ilvC.
8) (R)-3-Hydroxy-3-methyl-2-oxopentanoate => (R)-2,3-Dihydroxy-3-methylpentanoate. (R)-2,3-Dihydroxy-3-methylpentanoate + NADP+ <=> (R)-3-Hydroxy-3-methyl-2-oxopentanoate + NADPH + H+ (R05068, EC 1.1.1.86). Catalysed by ketol-acid reductoisomerase: ilvC.
9) (R)-2,3-Dihydroxy-3-methylpentanoate => (S)-3-Methyl-2-oxopentanoic acid. Reaction R05070. No gene is listed for this step.
10) (S)-3-Methyl-2-oxopentanoic acid <=> L-Isoleucine. L-Isoleucine + 2-Oxoglutarate <=> (S)-3-Methyl-2-oxopentanoic acid + L-Glutamate (R02199, EC 2.6.1.42). Catalysed by branched-chain amino acid aminotransferase: H9L14_04710, H9L14_09990.

## Reaction sequence 3 (genes listed for only part of it)
1) Oxaloacetate + Acetyl-CoA => Citrate. Citrate + CoA <=> Acetyl-CoA + H2O + Oxaloacetate (R00351, EC 2.3.3.1). Catalysed by citrate synthase: H9L14_05325.
2) Citrate => Isocitrate. Reaction R01325 then R01900 or R01324. No gene is listed for this step.
3) Isocitrate => 2-Oxoglutarate. Isocitrate + NADP+ <=> Oxalosuccinate + NADPH + H+ (R01899, EC 1.1.1.42). Catalysed by isocitrate dehydrogenase: H9L14_06085. Then: Oxalosuccinate <=> 2-Oxoglutarate + CO2 (R00268, EC 1.1.1.42). Catalysed by isocitrate dehydrogenase: H9L14_06085. Alternatively: Isocitrate + NADP+ <=> 2-Oxoglutarate + CO2 + NADPH + H+ (R00267, EC 1.1.1.42). Catalysed by isocitrate dehydrogenase: H9L14_06085.

## Further reactions
- (R)-2-Methylmalate => 2-Methylmaleate. (R)-2-Methylmalate <=> 2-Methylmaleate + H2O (R03896, EC 4.2.1.35). Catalysed by 3-isopropylmalate/(R)-2-methylmalate dehydratase large subunit: leuC (H9L14_04560); 3-isopropylmalate/(R)-2-methylmalate dehydratase small subunit: leuD (H9L14_04565).
- 2-Methylmaleate => D-erythro-3-Methylmalate. 2-Methylmaleate + H2O <=> D-erythro-3-Methylmalate (R03898, EC 4.2.1.35). Catalysed by 3-isopropylmalate/(R)-2-methylmalate dehydratase large subunit: leuC; 3-isopropylmalate/(R)-2-methylmalate dehydratase small subunit: leuD.
- alpha-Isopropylmalate => 2-Isopropylmaleate. alpha-Isopropylmalate <=> 2-Isopropylmaleate + H2O (R03968, EC 4.2.1.33). Catalysed by 3-isopropylmalate/(R)-2-methylmalate dehydratase large subunit: leuC; 3-isopropylmalate/(R)-2-methylmalate dehydratase small subunit: leuD.
- 2-Isopropylmaleate => (2R,3S)-3-Isopropylmalate. (2R,3S)-3-Isopropylmalate <=> 2-Isopropylmaleate + H2O (R04001, EC 4.2.1.33). Catalysed by 3-isopropylmalate/(R)-2-methylmalate dehydratase large subunit: leuC; 3-isopropylmalate/(R)-2-methylmalate dehydratase small subunit: leuD.
- L-Aspartate => 4-Phospho-L-aspartate. ATP + L-Aspartate <=> ADP + 4-Phospho-L-aspartate (R00480, EC 2.7.2.4). Catalysed by aspartate kinase: H9L14_10910.
- 4-Phospho-L-aspartate => L-Aspartate 4-semialdehyde. L-Aspartate 4-semialdehyde + Orthophosphate + NADP+ <=> 4-Phospho-L-aspartate + NADPH + H+ (R02291, EC 1.2.1.11). Catalysed by aspartate-semialdehyde dehydrogenase: H9L14_06895.
- 2-Oxoglutarate => Succinyl-CoA. 2 Reduced ferredoxin + Succinyl-CoA + CO2 + 2 H+ <=> 2 Oxidized ferredoxin + 2-Oxoglutarate + CoA (R01197, EC 1.2.7.11, 1.2.7.3). Catalysed by 2-oxoglutarate/2-oxoacid ferredoxin oxidoreductase subunit beta: H9L14_03740.
- 2-Oxoglutarate => Succinyl-CoA. 2-Oxoglutarate + CoA + NAD+ <=> Succinyl-CoA + CO2 + NADH + H+ (R08549, EC 1.2.1.105). Catalysed by dihydrolipoyl dehydrogenase: lpdA (H9L14_10000), lpdA (H9L14_10080); 2-oxoglutarate dehydrogenase E2 component (dihydrolipoamide succinyltransferase): H9L14_08745, odhB (H9L14_10085).
- 2-Oxoadipate => Glutaryl-CoA. 2-Oxoadipate + CoA + NAD+ <=> Glutaryl-CoA + CO2 + NADH + H+ (R01933, EC 1.2.1.-). Catalysed by dihydrolipoyl dehydrogenase: lpdA; 2-oxoglutarate dehydrogenase E2 component (dihydrolipoamide succinyltransferase): H9L14_08745, odhB.
- Pyruvate => Acetyl-CoA. Pyruvate + CoA + NAD+ <=> Acetyl-CoA + CO2 + NADH + H+ (R00209, EC 1.2.1.104). Catalysed by pyruvate dehydrogenase E1 component subunit alpha: pdhA (H9L14_06580); pyruvate dehydrogenase E1 component subunit beta: H9L14_06575; dihydrolipoyl dehydrogenase: lpdA; pyruvate dehydrogenase E2 component (dihydrolipoyllysine-residue acetyltransferase): H9L14_10010.
- Pyruvate => Acetyl-CoA. 2 Reduced ferredoxin + Acetyl-CoA + CO2 + 2 H+ <=> 2 Oxidized ferredoxin + Pyruvate + CoA (R01196, EC 1.2.7.11). Catalysed by 2-oxoglutarate/2-oxoacid ferredoxin oxidoreductase subunit beta: H9L14_03740.
- 3-Methyl-2-oxobutanoic acid => 2-Methylpropanoyl-CoA. 3-Methyl-2-oxobutanoic acid + CoA + NAD+ <=> 2-Methylpropanoyl-CoA + CO2 + NADH + H+ (R01210, EC 1.2.1.25). Catalysed by 2-oxoisovalerate dehydrogenase E1 component subunit alpha: H9L14_02090; 2-oxoisovalerate dehydrogenase E1 component subunit beta: H9L14_02085; dihydrolipoyl dehydrogenase: lpdA; 2-oxoisovalerate dehydrogenase E2 component (dihydrolipoyl transacylase): H9L14_02080.
- 2-Oxobutanoate <=> (S)-2-Aminobutanoate. (S)-2-Aminobutanoate + 2-Oxoglutarate <=> 2-Oxobutanoate + L-Glutamate (R10991, EC 2.6.1.42). Catalysed by branched-chain amino acid aminotransferase: H9L14_04710, H9L14_09990.
- (S)-3-Methyl-2-oxopentanoic acid => (S)-2-Methylbutanoyl-CoA. (S)-3-Methyl-2-oxopentanoic acid + CoA + NAD+ <=> (S)-2-Methylbutanoyl-CoA + CO2 + NADH + H+ (R03171, EC 1.2.1.25). Catalysed by 2-oxoisovalerate dehydrogenase E1 component subunit alpha: H9L14_02090; 2-oxoisovalerate dehydrogenase E1 component subunit beta: H9L14_02085; dihydrolipoyl dehydrogenase: lpdA; 2-oxoisovalerate dehydrogenase E2 component (dihydrolipoyl transacylase): H9L14_02080.
- alpha-Isopropylmalate => (2R,3S)-3-Isopropylmalate. (2R,3S)-3-Isopropylmalate <=> alpha-Isopropylmalate (R10170, EC 4.2.1.33). Catalysed by 3-isopropylmalate/(R)-2-methylmalate dehydratase large subunit: leuC; 3-isopropylmalate/(R)-2-methylmalate dehydratase small subunit: leuD.
- 4-Methyl-2-oxopentanoate <=> L-Leucine. L-Leucine + 2-Oxoglutarate <=> 4-Methyl-2-oxopentanoate + L-Glutamate (R01090, EC 2.6.1.42). Catalysed by branched-chain amino acid aminotransferase: H9L14_04710, H9L14_09990.
- 4-Methyl-2-oxopentanoate => 3-Methylbutanoyl-CoA. 4-Methyl-2-oxopentanoate + CoA + NAD+ <=> 3-Methylbutanoyl-CoA + CO2 + NADH + H+ (R01651, EC 1.2.1.25). Catalysed by 2-oxoisovalerate dehydrogenase E1 component subunit alpha: H9L14_02090; 2-oxoisovalerate dehydrogenase E1 component subunit beta: H9L14_02085; dihydrolipoyl dehydrogenase: lpdA; 2-oxoisovalerate dehydrogenase E2 component (dihydrolipoyl transacylase): H9L14_02080.
- 2-(2'-Methylthio)ethylmalic acid <=> 3-(2'-Methylthio)ethylmalic acid (R08620, EC 4.2.1.170). Catalysed by 3-isopropylmalate/(R)-2-methylmalate dehydratase large subunit: leuC.
- Links 2-Oxo-5-methylthiopentanoic acid and Homomethionine. 2-Oxo-5-methylthiopentanoic acid + L-Amino acid <=> Homomethionine + 2-Oxo acid (R08622, EC 2.6.1.-). Catalysed by branched-chain amino acid aminotransferase: H9L14_04710, H9L14_09990.
- 2-(3'-Methylthio)propylmalic acid <=> 3-(3'-Methylthio)propylmalic acid (R08624, EC 4.2.1.170). Catalysed by 3-isopropylmalate/(R)-2-methylmalate dehydratase large subunit: leuC.
- Links 2-Oxo-6-methylthiohexanoic acid and Dihomomethionine. 2-Oxo-6-methylthiohexanoic acid + L-Amino acid <=> Dihomomethionine + 2-Oxo acid (R08626, EC 2.6.1.-). Catalysed by branched-chain amino acid aminotransferase: H9L14_04710, H9L14_09990.
- 2-(4'-Methylthio)butylmalic acid <=> 3-(4'-Methylthio)butylmalic acid (R08628, EC 4.2.1.170). Catalysed by 3-isopropylmalate/(R)-2-methylmalate dehydratase large subunit: leuC.
- 2-(5'-Methylthio)pentylmalic acid <=> 3-(5'-Methylthio)pentylmalic acid (R08634, EC 4.2.1.170). Catalysed by 3-isopropylmalate/(R)-2-methylmalate dehydratase large subunit: leuC.
- 2-(6'-Methylthio)hexylmalic acid <=> 3-(6'-Methylthio)hexylmalic acid (R08641, EC 4.2.1.170). Catalysed by 3-isopropylmalate/(R)-2-methylmalate dehydratase large subunit: leuC.
- 2-(7'-Methylthio)heptylmalic acid <=> 3-(7'-Methylthio)heptylmalic acid (R08645, EC 4.2.1.170). Catalysed by 3-isopropylmalate/(R)-2-methylmalate dehydratase large subunit: leuC.

Name of this pathway: 2-Oxocarboxylic acid metabolism - Sphingomonas sediminicola
KEGG pathway ssed01210
Class: Pathway map

2-Oxocarboxylic acids, also called 2-oxo acids and alpha-keto acids, are the most elementary set of metabolites that includes pyruvate (2-oxopropanoate), 2-oxobutanoate, oxaloacetate (2-oxosuccinate) and 2-oxoglutarate. This diagram illustrates the architecture of chain extension and modification reaction modules for 2-oxocarboxylic acids. The chain extension module RM001 is a tricarboxylic pathway where acetyl-CoA derived carbon is used to extend the chain length by one. The chain modification modules RM002 (including RM032) and RM033, together with a reductive amination step (RC00006 or RC00036), generate basic and branched-chain amino acids, respectively. The modification module RM030 is used in the biosynthesis of glucosinolates, a class of plant secondary metabolites, for conversion to oxime followed by addition of thio-glucose moiety. Furthermore, the chain extension from 2-oxoadipate to 2-oxosuberate is followed by coenzyme B biosynthesis in methonogenic archaea.

## Modules complete in this genome
- Ornithine biosynthesis, glutamate => ornithine (M00028)
- Pyruvate oxidation, pyruvate => acetyl-CoA (M00307)
